Biosynthesis of secondary metabolites - Limosilactobacillus allomucosae
KEGG pathway lalo01110
Organism: Limosilactobacillus allomucosae (Prokaryotes > Bacteria > Bacilli > Limosilactobacillus)
Derived from the reference map by orthology, which does not show that the pathway is active here.
Only part of this genome's gene assignments is listed here.
Class: Pathway map

Histidine biosynthesis, PRPP => histidine (module M00026, complete in this genome)
1) 5-Phospho-alpha-D-ribose 1-diphosphate <=> 1-(5-Phospho-D-ribosyl)-ATP. 1-(5-Phospho-D-ribosyl)-ATP + Diphosphate <=> ATP + 5-Phospho-alpha-D-ribose 1-diphosphate (R01071, EC 2.4.2.17). Catalysed by ATP phosphoribosyltransferase: hisG (ABC765_03405).
2) 1-(5-Phospho-D-ribosyl)-ATP <=> Phosphoribosyl-AMP. 1-(5-Phospho-D-ribosyl)-ATP + H2O <=> Phosphoribosyl-AMP + Diphosphate (R04035, EC 3.6.1.31). Catalysed by phosphoribosyl-ATP pyrophosphohydrolase: hisE (ABC765_03440).
3) Phosphoribosyl-AMP <=> 5-(5-Phospho-D-ribosylaminoformimino)-1-(5-phosphoribosyl)-imidazole-4-carboxamide. Phosphoribosyl-AMP + H2O <=> 5-(5-Phospho-D-ribosylaminoformimino)-1-(5-phosphoribosyl)-imidazole-4-carboxamide (R04037, EC 3.5.4.19). Catalysed by phosphoribosyl-AMP cyclohydrolase: hisI (ABC765_03435).
4) 5-(5-Phospho-D-ribosylaminoformimino)-1-(5-phosphoribosyl)-imidazole-4-carboxamide <=> N-(5'-Phospho-D-1'-ribulosylformimino)-5-amino-1-(5''-phospho-D-ribosyl)-4-imidazolecarboxamide (R04640, EC 5.3.1.16). Catalysed by phosphoribosylformimino-5-aminoimidazole carboxamide ribotide isomerase: hisA (ABC765_03425).
5) N-(5'-Phospho-D-1'-ribulosylformimino)-5-amino-1-(5''-phospho-D-ribosyl)-4-imidazolecarboxamide <=> D-erythro-1-(Imidazol-4-yl)glycerol 3-phosphate. N-(5'-Phospho-D-1'-ribulosylformimino)-5-amino-1-(5''-phospho-D-ribosyl)-4-imidazolecarboxamide + L-Glutamine <=> D-erythro-1-(Imidazol-4-yl)glycerol 3-phosphate + 1-(5'-Phosphoribosyl)-5-amino-4-imidazolecarboxamide + L-Glutamate (R04558, EC 4.3.2.10). Catalysed by imidazole glycerol-phosphate synthase subunit HisF: hisF (ABC765_03430); imidazole glycerol-phosphate synthase subunit HisH: hisH (ABC765_03420).
6) D-erythro-1-(Imidazol-4-yl)glycerol 3-phosphate <=> 3-(Imidazol-4-yl)-2-oxopropyl phosphate. D-erythro-1-(Imidazol-4-yl)glycerol 3-phosphate <=> 3-(Imidazol-4-yl)-2-oxopropyl phosphate + H2O (R03457, EC 4.2.1.19). Catalysed by imidazoleglycerol-phosphate dehydratase: hisB (ABC765_03415).
7) 3-(Imidazol-4-yl)-2-oxopropyl phosphate <=> L-Histidinol phosphate. L-Histidinol phosphate + 2-Oxoglutarate <=> 3-(Imidazol-4-yl)-2-oxopropyl phosphate + L-Glutamate (R03243, EC 2.6.1.9). Catalysed by histidinol-phosphate aminotransferase: hisC (ABC765_03445).
8) L-Histidinol phosphate <=> L-Histidinol. L-Histidinol phosphate + H2O <=> L-Histidinol + Orthophosphate (R03013, EC 3.1.3.15). Catalysed by histidinol-phosphatase (PHP family): hisJ (ABC765_03395).
9) L-Histidinol <=> L-Histidinal. L-Histidinol + NAD+ <=> L-Histidinal + NADH + H+ (R03012, EC 1.1.1.23). Catalysed by histidinol dehydrogenase: hisD (ABC765_03410).
10) L-Histidinal <=> L-Histidine. L-Histidinal + H2O + NAD+ <=> L-Histidine + NADH + H+ (R01163, EC 1.1.1.23). Catalysed by histidinol dehydrogenase: hisD.

dTDP-L-Rha biosynthesis, Glc-1P => dTDP-L-Rha (module M00793, complete in this genome)
1) D-Glucose 1-phosphate <=> dTDP-glucose. dTTP + D-Glucose 1-phosphate <=> Diphosphate + dTDP-glucose (R02328, EC 2.7.7.24). Catalysed by glucose-1-phosphate thymidylyltransferase: rfbA (ABC765_00460).
2) dTDP-glucose <=> dTDP-4-oxo-6-deoxy-D-glucose. dTDP-glucose <=> dTDP-4-oxo-6-deoxy-D-glucose + H2O (R06513, EC 4.2.1.46). Catalysed by dTDP-glucose 4,6-dehydratase: rfbB (ABC765_00470), rfbB (ABC765_08820).
3) dTDP-4-oxo-6-deoxy-D-glucose <=> dTDP-4-dehydro-beta-L-rhamnose (R06514, EC 5.1.3.13). Catalysed by dTDP-4-dehydrorhamnose 3,5-epimerase: rfbC (ABC765_00465).
4) dTDP-4-dehydro-beta-L-rhamnose <=> dTDP-L-rhamnose. dTDP-L-rhamnose + NADP+ <=> dTDP-4-dehydro-beta-L-rhamnose + NADPH + H+ (R02777, EC 1.1.1.133). Catalysed by dTDP-4-dehydrorhamnose reductase: rfbD (ABC765_00475).

C10-C20 isoprenoid biosynthesis, bacteria (module M00364, complete in this genome)
1) Dimethylallyl diphosphate + Isopentenyl diphosphate <=> Geranyl diphosphate. Dimethylallyl diphosphate + Isopentenyl diphosphate <=> Diphosphate + Geranyl diphosphate (R01658, EC 2.5.1.1). Catalysed by geranylgeranyl diphosphate synthase, type II: ABC765_07665.
2) Geranyl diphosphate + Isopentenyl diphosphate <=> trans,trans-Farnesyl diphosphate. Geranyl diphosphate + Isopentenyl diphosphate <=> Diphosphate + trans,trans-Farnesyl diphosphate (R02003, EC 2.5.1.10). Catalysed by geranylgeranyl diphosphate synthase, type II: ABC765_07665.
3) trans,trans-Farnesyl diphosphate + Isopentenyl diphosphate <=> Geranylgeranyl diphosphate. trans,trans-Farnesyl diphosphate + Isopentenyl diphosphate <=> Diphosphate + Geranylgeranyl diphosphate (R02061, EC 2.5.1.29). Catalysed by geranylgeranyl diphosphate synthase, type II: ABC765_07665.

Cysteine biosynthesis, serine => cysteine (module M00021, complete in this genome)
1) L-Serine <=> O-Acetyl-L-serine. L-Serine + Acetyl-CoA <=> O-Acetyl-L-serine + CoA (R00586, EC 2.3.1.30). Catalysed by serine O-acetyltransferase: ABC765_07730.
2) O-Acetyl-L-serine + Hydrogen sulfide <=> L-Cysteine. O-Acetyl-L-serine + Hydrogen sulfide <=> L-Cysteine + Acetate (R00897, EC 2.5.1.47). Catalysed by cysteine synthase: cysK (ABC765_07735).

Lysine biosynthesis, DAP aminotransferase pathway, aspartate => lysine (module M00527, partly present)
1) L-Aspartate <=> 4-Phospho-L-aspartate. Reaction R00480.
2) 4-Phospho-L-aspartate <=> L-Aspartate 4-semialdehyde. Reaction R02291.
3) L-Aspartate 4-semialdehyde <=> (2S,4S)-4-Hydroxy-2,3,4,5-tetrahydrodipicolinate. L-Aspartate 4-semialdehyde + Pyruvate <=> (2S,4S)-4-Hydroxy-2,3,4,5-tetrahydrodipicolinate + H2O (R10147, EC 4.3.3.7). Catalysed by 4-hydroxy-tetrahydrodipicolinate synthase: dapA (ABC765_04305).
4) (2S,4S)-4-Hydroxy-2,3,4,5-tetrahydrodipicolinate <=> 2,3,4,5-Tetrahydrodipicolinate. 2,3,4,5-Tetrahydrodipicolinate + NAD+ + H2O <=> (2S,4S)-4-Hydroxy-2,3,4,5-tetrahydrodipicolinate + NADH + H+ (R04198, EC 1.17.1.8). Catalysed by 4-hydroxy-tetrahydrodipicolinate reductase: dapB (ABC765_04310). Alternatively: 2,3,4,5-Tetrahydrodipicolinate + NADP+ + H2O <=> (2S,4S)-4-Hydroxy-2,3,4,5-tetrahydrodipicolinate + NADPH + H+ (R04199, EC 1.17.1.8). Catalysed by 4-hydroxy-tetrahydrodipicolinate reductase: dapB.
5) 2,3,4,5-Tetrahydrodipicolinate <=> LL-2,6-Diaminoheptanedioate. Reaction R07613.
6) LL-2,6-Diaminoheptanedioate <=> meso-2,6-Diaminoheptanedioate (R02735, EC 5.1.1.7). Catalysed by diaminopimelate epimerase: dapF (ABC765_04280).
7) meso-2,6-Diaminoheptanedioate <=> L-Lysine. meso-2,6-Diaminoheptanedioate <=> L-Lysine + CO2 (R00451, EC 4.1.1.20). Catalysed by diaminopimelate decarboxylase: lysA (ABC765_04290).

Ornithine-ammonia cycle (module M00978, partly present)
1) Ammonia <=> L-Glutamine. ATP + L-Glutamate + Ammonia <=> ADP + Orthophosphate + L-Glutamine (R00253, EC 6.3.1.2). Catalysed by glutamine synthetase: glnA (ABC765_07795).
2) L-Glutamine <=> Carbamoyl phosphate. Reaction R00575.
3) Carbamoyl phosphate <=> L-Citrulline. Carbamoyl phosphate + L-Ornithine <=> Orthophosphate + L-Citrulline (R01398, EC 2.1.3.3). Catalysed by ornithine carbamoyltransferase: argF (ABC765_00175).
4) L-Citrulline <=> N-(L-Arginino)succinate. Reaction R01954.
5) N-(L-Arginino)succinate <=> L-Arginine. N-(L-Arginino)succinate <=> Fumarate + L-Arginine (R01086, EC 4.3.2.1). Catalysed by argininosuccinate lyase: argH (ABC765_00130).
6) L-Arginine <=> CO2 + Ammonia. Reaction R13308.

Further reactions
(R)-Mevalonate <=> (R)-5-Phosphomevalonate. ATP + (R)-Mevalonate <=> ADP + (R)-5-Phosphomevalonate (R02245, EC 2.7.1.36). Catalysed by mevalonate kinase: mvk (ABC765_06815).
Isopentenyl diphosphate <=> Dimethylallyl diphosphate (R01123, EC 5.3.3.2). Catalysed by isopentenyl-diphosphate Delta-isomerase: fni (ABC765_06830).
Protoporphyrin <=> Heme. Protoporphyrin + Fe2+ <=> Heme + 2 H+ (R00310, EC 4.98.1.1). Catalysed by protoporphyrin/coproporphyrin ferrochelatase: hemH (ABC765_10515).
Glycine <=> Ammonia. Glycine + Tetrahydrofolate + NAD+ <=> 5,10-Methylenetetrahydrofolate + Ammonia + CO2 + NADH + H+ (R01221, EC 1.4.1.27). Catalysed by dihydrolipoyl dehydrogenase: lpdA (ABC765_06070).
GTP <=> 2,5-Diamino-6-(5-phospho-D-ribosylamino)pyrimidin-4(3H)-one. GTP + 4 H2O <=> Formate + 2,5-Diamino-6-(5-phospho-D-ribosylamino)pyrimidin-4(3H)-one + 2 Orthophosphate (R00425, EC 3.5.4.25). Catalysed by 3,4-dihydroxy 2-butanone 4-phosphate synthase / GTP cyclohydrolase II: ribB (ABC765_07260).
D-Ribulose 5-phosphate <=> L-3,4-Dihydroxybutan-2-one 4-phosphate. D-Ribulose 5-phosphate <=> L-3,4-Dihydroxybutan-2-one 4-phosphate + Formate (R07281, EC 4.1.99.12). Catalysed by 3,4-dihydroxy 2-butanone 4-phosphate synthase / GTP cyclohydrolase II: ribB.
D-Fructose 6-phosphate <=> D-Mannose 6-phosphate. D-Mannose 6-phosphate <=> D-Fructose 6-phosphate (R00772, EC 5.3.1.8). Catalysed by mannose-6-phosphate isomerase: manA (ABC765_05425).
4-(Cytidine 5'-diphospho)-2-C-methyl-D-erythritol <=> 2-Phospho-4-(cytidine 5'-diphospho)-2-C-methyl-D-erythritol. 4-(Cytidine 5'-diphospho)-2-C-methyl-D-erythritol + ATP <=> 2-Phospho-4-(cytidine 5'-diphospho)-2-C-methyl-D-erythritol + ADP (R05634, EC 2.7.1.148). Catalysed by 4-diphosphocytidyl-2-C-methyl-D-erythritol kinase: ispE (ABC765_00880).
Anthraniloyl-CoA <=> 2-Methylquinolin-4-ol. Anthraniloyl-CoA + 2 Malonyl-CoA <=> 2-Methylquinolin-4-ol + 3 CO2 + 3 CoA (R12049, EC 2.3.1.-). Catalysed by acyl carrier protein: ABC765_01480.
Indoleglycerol phosphate <=> Indole. Indoleglycerol phosphate <=> Indole + D-Glyceraldehyde 3-phosphate (R02340, EC 4.2.1.20). Catalysed by tryptophan synthase alpha chain: trpA (ABC765_05910).
L-Methionine <=> S-Adenosyl-L-methionine. Orthophosphate + Diphosphate + S-Adenosyl-L-methionine <=> ATP + L-Methionine + H2O (R00177, EC 2.5.1.6). Catalysed by S-adenosylmethionine synthetase: metK (ABC765_08665).
3-Dehydroquinate <=> 3-Dehydroshikimate. 3-Dehydroquinate <=> 3-Dehydroshikimate + H2O (R03084, EC 4.2.1.10). Catalysed by 3-dehydroquinate dehydratase I: aroD (ABC765_01765).
Shikimate 3-phosphate <=> 5-O-(1-Carboxyvinyl)-3-phosphoshikimate. Phosphoenolpyruvate + Shikimate 3-phosphate <=> Orthophosphate + 5-O-(1-Carboxyvinyl)-3-phosphoshikimate (R03460, EC 2.5.1.19). Catalysed by 3-phosphoshikimate 1-carboxyvinyltransferase: aroA (ABC765_06015).
5-O-(1-Carboxyvinyl)-3-phosphoshikimate <=> Chorismate. 5-O-(1-Carboxyvinyl)-3-phosphoshikimate <=> Chorismate + Orthophosphate (R01714, EC 4.2.3.5). Catalysed by chorismate synthase: aroC (ABC765_06020).
(R)-5-Diphosphomevalonate <=> Isopentenyl diphosphate. ATP + (R)-5-Diphosphomevalonate <=> ADP + Orthophosphate + Isopentenyl diphosphate + CO2 (R01121, EC 4.1.1.33). Catalysed by diphosphomevalonate decarboxylase: mvaD (ABC765_06820).
ADP-glucose <=> Amylose. ADP-glucose + Amylose <=> ADP + Amylose (R02421, EC 2.4.1.21). Catalysed by starch synthase: glgA (ABC765_06740).
Amylose <=> Starch (R02110, EC 2.4.1.18). Catalysed by 1,4-alpha-glucan branching enzyme: glgB (ABC765_06755).
1-(2-Carboxyphenylamino)-1-deoxy-D-ribulose 5-phosphate <=> Indoleglycerol phosphate. 1-(2-Carboxyphenylamino)-1-deoxy-D-ribulose 5-phosphate <=> Indoleglycerol phosphate + CO2 + H2O (R03508, EC 4.1.1.48). Catalysed by indole-3-glycerol phosphate synthase: trpC (ABC765_05895).
Indoleglycerol phosphate <=> L-Tryptophan. L-Serine + Indoleglycerol phosphate <=> L-Tryptophan + D-Glyceraldehyde 3-phosphate + H2O (R02722, EC 4.2.1.20). Catalysed by tryptophan synthase alpha chain: trpA.
L-Homoserine <=> O-Phospho-L-homoserine. ATP + L-Homoserine <=> ADP + O-Phospho-L-homoserine (R01771, EC 2.7.1.39). Catalysed by homoserine kinase: thrB (ABC765_06035).
O-Phospho-L-homoserine <=> L-Threonine. O-Phospho-L-homoserine + H2O <=> L-Threonine + Orthophosphate (R01466, EC 4.2.3.1). Catalysed by threonine synthase: thrC (ABC765_06045).
Phenylpyruvate <=> L-Phenylalanine. L-Phenylalanine + 2-Oxoglutarate <=> Phenylpyruvate + L-Glutamate (R00694, EC 2.6.1.9). Catalysed by histidinol-phosphate aminotransferase: hisC.
L-Glutamate + L-Cysteine => gamma-L-Glutamyl-L-cysteine. ATP + L-Glutamate + L-Cysteine <=> ADP + Orthophosphate + gamma-L-Glutamyl-L-cysteine (R00894, EC 6.3.2.2). Catalysed by glutamate---cysteine ligase: ABC765_05870.
Malonyl-CoA <=> Dodecanoyl-[acyl-carrier protein]. Malonyl-CoA + Acetyl-CoA <=> Dodecanoyl-[acyl-carrier protein] (R11671). Catalysed by 3-oxoacyl-[acyl-carrier protein] reductase: fabG (ABC765_01490); enoyl-[acyl-carrier protein] reductase I: fabI (ABC765_01525).
Pyruvate <=> Phosphoenolpyruvate. ATP + Pyruvate <=> ADP + Phosphoenolpyruvate (R00200, EC 2.7.1.40). Catalysed by pyruvate kinase: pyk (ABC765_04370).
Pyruvate <=> Acetyl-CoA. Pyruvate + CoA + NAD+ <=> Acetyl-CoA + CO2 + NADH + H+ (R00209, EC 1.2.1.104). Catalysed by pyruvate dehydrogenase E1 component subunit alpha: pdhA (ABC765_06085); pyruvate dehydrogenase E1 component subunit beta: ABC765_06080; dihydrolipoyl dehydrogenase: lpdA.
L-Tyrosine <=> 3-(4-Hydroxyphenyl)pyruvate. L-Tyrosine + 2-Oxoglutarate <=> 3-(4-Hydroxyphenyl)pyruvate + L-Glutamate (R00734, EC 2.6.1.9). Catalysed by histidinol-phosphate aminotransferase: hisC.
Dimethylallyl diphosphate <=> tRNA containing 6-isopentenyladenosine. Dimethylallyl diphosphate + tRNA adenine <=> Diphosphate + tRNA containing 6-isopentenyladenosine (R01122, EC 2.5.1.75). Catalysed by tRNA dimethylallyltransferase: miaA (ABC765_07800).
2-Oxoglutarate <=> Succinyl-CoA. 2-Oxoglutarate + CoA + NAD+ <=> Succinyl-CoA + CO2 + NADH + H+ (R08549, EC 1.2.1.105). Catalysed by dihydrolipoyl dehydrogenase: lpdA.
L-Glutamate <=> L-Glutamyl 5-phosphate. ATP + L-Glutamate <=> ADP + L-Glutamyl 5-phosphate (R00239, EC 2.7.2.11). Catalysed by glutamate 5-kinase: proB (ABC765_04700).
N-Acetyl-L-glutamate <=> N-Acetyl-L-glutamate 5-phosphate. ATP + N-Acetyl-L-glutamate <=> ADP + N-Acetyl-L-glutamate 5-phosphate (R02649, EC 2.7.2.8). Catalysed by acetylglutamate kinase: argB (ABC765_08730).
O-Phospho-L-serine <=> 3-Phosphonooxypyruvate. O-Phospho-L-serine + 2-Oxoglutarate <=> 3-Phosphonooxypyruvate + L-Glutamate (R04173, EC 2.6.1.52). Catalysed by phosphoserine aminotransferase: serC (ABC765_03700).
L-Cystathionine <=> L-Homocysteine. L-Cystathionine + H2O <=> L-Homocysteine + Ammonia + Pyruvate (R01286, EC 4.4.1.13). Catalysed by cysteine-S-conjugate beta-lyase: ABC765_08620.
2-Phospho-D-glycerate <=> Phosphoenolpyruvate. 2-Phospho-D-glycerate <=> Phosphoenolpyruvate + H2O (R00658, EC 4.2.1.11). Catalysed by enolase 1/2/3: eno (ABC765_01835).
Ammonia <=> L-Glutamine. L-Glutamine + H2O <=> L-Glutamate + Ammonia (R00256, EC 3.5.1.2). Catalysed by phosphoribosylformylglycinamidine synthase subunit PurQ / glutaminase: purQ (ABC765_00625).
L-Proline <=> (S)-1-Pyrroline-5-carboxylate. L-Proline + NAD+ <=> (S)-1-Pyrroline-5-carboxylate + NADH + H+ (R01248, EC 1.5.1.2). Catalysed by pyrroline-5-carboxylate reductase: proC (ABC765_09250).
L-Proline <=> (S)-1-Pyrroline-5-carboxylate. L-Proline + NADP+ <=> (S)-1-Pyrroline-5-carboxylate + NADPH + H+ (R01251, EC 1.5.1.2). Catalysed by pyrroline-5-carboxylate reductase: proC.
ATP + Glycerol <=> ADP + sn-Glycerol 3-phosphate (R00847, EC 2.7.1.30). Catalysed by glycerol kinase: glpK (ABC765_07210).
Phosphatidate <=> CDP-diacylglycerol. CTP + Phosphatidate <=> Diphosphate + CDP-diacylglycerol (R01799, EC 2.7.7.41). Catalysed by phosphatidate cytidylyltransferase: ABC765_03835.
Phosphatidate <=> 1-Acyl-sn-glycerol 3-phosphate. Phosphatidate + CoA <=> 1-Acyl-sn-glycerol 3-phosphate + Acyl-CoA (R02241, EC 2.3.1.51). Catalysed by 1-acyl-sn-glycerol-3-phosphate acyltransferase: ABC765_03785.
ADP <=> ATP. ATP + NDP <=> ADP + Nucleoside triphosphate (R00331, EC 2.7.4.6). Catalysed by nucleoside-diphosphate kinase: ndk (ABC765_05520).
N-Acetyl-L-glutamate 5-semialdehyde <=> N-Acetyl-L-glutamate 5-phosphate. N-Acetyl-L-glutamate 5-semialdehyde + Orthophosphate + NADP+ <=> N-Acetyl-L-glutamate 5-phosphate + NADPH + H+ (R03443, EC 1.2.1.38). Catalysed by N-acetyl-gamma-glutamyl-phosphate reductase: argC (ABC765_08740).
sn-Glycerol 3-phosphate <=> 1-Acyl-sn-glycerol 3-phosphate. Acyl phosphate + sn-Glycerol 3-phosphate <=> 1-Acyl-sn-glycerol 3-phosphate + Orthophosphate (R12241, EC 2.3.1.275). Catalysed by acyl phosphate:glycerol-3-phosphate acyltransferase: plsY (ABC765_06580).
D-Ribulose 5-phosphate <=> D-Xylulose 5-phosphate (R01529, EC 5.1.3.1). Catalysed by ribulose-phosphate 3-epimerase: rpe (ABC765_07530).
D-Glyceraldehyde 3-phosphate <=> Glycerone phosphate (R01015, EC 5.3.1.1). Catalysed by triosephosphate isomerase (TIM): tpiA (ABC765_01830).
D-Glyceraldehyde 3-phosphate <=> 3-Phospho-D-glyceroyl phosphate. D-Glyceraldehyde 3-phosphate + Orthophosphate + NAD+ <=> 3-Phospho-D-glyceroyl phosphate + NADH + H+ (R01061, EC 1.2.1.12). Catalysed by glyceraldehyde 3-phosphate dehydrogenase (phosphorylating): gap (ABC765_01820).
D-Glyceraldehyde 3-phosphate + D-Fructose 6-phosphate <=> D-Erythrose 4-phosphate + D-Xylulose 5-phosphate. D-Fructose 6-phosphate + D-Glyceraldehyde 3-phosphate <=> D-Erythrose 4-phosphate + D-Xylulose 5-phosphate (R01067, EC 2.2.1.1). Catalysed by transketolase: tkt (ABC765_02510).
D-Glyceraldehyde 3-phosphate + Sedoheptulose 7-phosphate <=> D-Xylulose 5-phosphate + D-Ribose 5-phosphate. Sedoheptulose 7-phosphate + D-Glyceraldehyde 3-phosphate <=> D-Ribose 5-phosphate + D-Xylulose 5-phosphate (R01641, EC 2.2.1.1). Catalysed by transketolase: tkt.
D-Ribose 5-phosphate <=> D-Ribulose 5-phosphate (R01056, EC 5.3.1.6). Catalysed by ribose 5-phosphate isomerase A: rpiA (ABC765_01235).
2-Oxoadipate <=> Glutaryl-CoA. 2-Oxoadipate + CoA + NAD+ <=> Glutaryl-CoA + CO2 + NADH + H+ (R01933, EC 1.2.1.-). Catalysed by dihydrolipoyl dehydrogenase: lpdA.
Indole <=> L-Tryptophan. L-Serine + Indole <=> L-Tryptophan + H2O (R00674, EC 4.2.1.20). Catalysed by tryptophan synthase alpha chain: trpA.
2,3,4,5-Tetrahydrodipicolinate <=> N-Acetyl-L-2-amino-6-oxopimelate. 2,3,4,5-Tetrahydrodipicolinate + Acetyl-CoA + H2O <=> N-Acetyl-L-2-amino-6-oxopimelate + CoA (R04364, EC 2.3.1.89). Catalysed by tetrahydrodipicolinate N-acetyltransferase: dapD (ABC765_04295).
L-Arginine <=> L-Citrulline. L-Arginine + H2O <=> L-Citrulline + Ammonia (R00552, EC 3.5.3.6). Catalysed by arginine deiminase: arcA (ABC765_00885).
Isocitrate <=> Oxalosuccinate. Isocitrate + NADP+ <=> Oxalosuccinate + NADPH + H+ (R01899, EC 1.1.1.42). Catalysed by isocitrate dehydrogenase: icd (ABC765_06255).
Oxalosuccinate <=> 2-Oxoglutarate. Oxalosuccinate <=> 2-Oxoglutarate + CO2 (R00268, EC 1.1.1.42). Catalysed by isocitrate dehydrogenase: icd.
beta-D-Glucose 6-phosphate <=> D-Glucono-1,5-lactone 6-phosphate. beta-D-Glucose 6-phosphate + NADP+ <=> D-Glucono-1,5-lactone 6-phosphate + NADPH + H+ (R02736, EC 1.1.1.363, 1.1.1.49). Catalysed by glucose-6-phosphate 1-dehydrogenase: zwf (ABC765_10655).
6-Phospho-D-gluconate <=> D-Ribulose 5-phosphate. 6-Phospho-D-gluconate + NADP+ <=> D-Ribulose 5-phosphate + CO2 + NADPH + H+ (R01528, EC 1.1.1.44). Catalysed by 6-phosphogluconate dehydrogenase: gndA (ABC765_10710).
6-Phospho-D-gluconate <=> D-Ribulose 5-phosphate. 6-Phospho-D-gluconate + NAD+ <=> D-Ribulose 5-phosphate + CO2 + NADH + H+ (R10221, EC 1.1.1.343). Catalysed by 6-phosphogluconate dehydrogenase: gndA.
beta-D-Glucose 6-phosphate <=> D-Glucono-1,5-lactone 6-phosphate. beta-D-Glucose 6-phosphate + NAD+ <=> D-Glucono-1,5-lactone 6-phosphate + NADH + H+ (R10907, EC 1.1.1.363). Catalysed by glucose-6-phosphate 1-dehydrogenase: zwf.
Starch <=> D-Glucose 1-phosphate. Starch + Orthophosphate <=> Amylose + D-Glucose 1-phosphate (R02111, EC 2.4.1.1). Catalysed by glycogen phosphorylase: ABC765_06735.
O-Succinyl-L-homoserine <=> Succinate + L-Cystathionine. O-Succinyl-L-homoserine + L-Cysteine <=> L-Cystathionine + Succinate (R03260, EC 2.5.1.48). Catalysed by cystathionine gamma-synthase: ABC765_08615.
Fe-coproporphyrin III <=> Coproporphyrin III. Fe-coproporphyrin III + 2 H+ <=> Coproporphyrin III + Fe2+ (R11329, EC 4.99.1.9). Catalysed by protoporphyrin/coproporphyrin ferrochelatase: hemH.
Aminofructose 6-phosphate <=> Iminoerythrose 4-phosphate. Aminofructose 6-phosphate + D-Ribose 5-phosphate <=> Iminoerythrose 4-phosphate + Sedoheptulose 7-phosphate (R06590, EC 2.2.1.1). Catalysed by transketolase: tkt.
IMP <=> 1-(5'-Phosphoribosyl)-5-formamido-4-imidazolecarboxamide. IMP + H2O <=> 1-(5'-Phosphoribosyl)-5-formamido-4-imidazolecarboxamide (R01127, EC 3.5.4.10). Catalysed by phosphoribosylaminoimidazolecarboxamide formyltransferase / IMP cyclohydrolase: purH (ABC765_00650).
Xanthosine 5'-phosphate <=> Xanthine. Xanthosine 5'-phosphate + Diphosphate <=> Xanthine + 5-Phospho-alpha-D-ribose 1-diphosphate (R02142, EC 2.4.2.8). Catalysed by hypoxanthine phosphoribosyltransferase: hpt (ABC765_01060).
Xanthosine <=> Xanthine. Xanthosine + Orthophosphate <=> Xanthine + alpha-D-Ribose 1-phosphate (R02297, EC 2.4.2.1). Catalysed by purine-nucleoside phosphorylase: deoD (ABC765_08060).
L-Asparagine <=> L-Aspartate. ATP + L-Aspartate + Ammonia <=> AMP + Diphosphate + L-Asparagine (R00483, EC 6.3.1.1). Catalysed by aspartate--ammonia ligase: asnA (ABC765_06450).
L-Asparagine <=> L-Aspartate. ATP + L-Aspartate + L-Glutamine + H2O <=> AMP + Diphosphate + L-Asparagine + L-Glutamate (R00578, EC 6.3.5.4). Catalysed by asparagine synthase (glutamine-hydrolysing): asnB (ABC765_09095), asnB (ABC765_10970).
(S)-Lactate <=> Pyruvate. (S)-Lactate + NAD+ <=> Pyruvate + NADH + H+ (R00703, EC 1.1.1.27). Catalysed by L-lactate dehydrogenase: ABC765_01670, ABC765_06090.
Ethanol <=> Acetaldehyde. Ethanol + NAD+ <=> Acetaldehyde + NADH + H+ (R00754, EC 1.1.1.1). Catalysed by acetaldehyde dehydrogenase / alcohol dehydrogenase: adhE (ABC765_01345).
5-Phosphoribosylamine <=> 5-Phospho-alpha-D-ribose 1-diphosphate. 5-Phosphoribosylamine + Diphosphate + L-Glutamate <=> L-Glutamine + 5-Phospho-alpha-D-ribose 1-diphosphate + H2O (R01072, EC 2.4.2.14). Catalysed by amidophosphoribosyltransferase: purF (ABC765_00635).
Apo-[acyl-carrier protein] <=> Acyl-carrier protein. CoA + Apo-[acyl-carrier protein] <=> Adenosine 3',5'-bisphosphate + Acyl-carrier protein (R01625, EC 2.7.8.7). Catalysed by holo-[acyl-carrier protein] synthase: acpS (ABC765_01010).
(R,R)-Butane-2,3-diol <=> (R)-Acetoin. (R,R)-Butane-2,3-diol + NAD+ <=> (R)-Acetoin + NADH + H+ (R02946, EC 1.1.1.4). Catalysed by (R,R)-butanediol dehydrogenase / meso-butanediol dehydrogenase / diacetyl reductase: ABC765_07035.
5-Phosphoribosylamine <=> 5'-Phosphoribosylglycinamide. ATP + 5-Phosphoribosylamine + Glycine <=> ADP + Orthophosphate + 5'-Phosphoribosylglycinamide (R04144, EC 6.3.4.13). Catalysed by phosphoribosylamine---glycine ligase: purD (ABC765_00655).
5'-Phosphoribosylglycinamide <=> 5'-Phosphoribosyl-N-formylglycinamide. 10-Formyltetrahydrofolate + 5'-Phosphoribosylglycinamide <=> Tetrahydrofolate + 5'-Phosphoribosyl-N-formylglycinamide (R04325, EC 2.1.2.2). Catalysed by phosphoribosylglycinamide formyltransferase 1: purN (ABC765_00645).
5'-Phosphoribosyl-N-formylglycinamide <=> 2-(Formamido)-N1-(5'-phosphoribosyl)acetamidine. ATP + 5'-Phosphoribosyl-N-formylglycinamide + L-Glutamine + H2O <=> ADP + Orthophosphate + 2-(Formamido)-N1-(5'-phosphoribosyl)acetamidine + L-Glutamate (R04463, EC 6.3.5.3). Catalysed by phosphoribosylformylglycinamidine synthase subunit PurS: purS (ABC765_00620); phosphoribosylformylglycinamidine synthase subunit PurQ / glutaminase: purQ; phosphoribosylformylglycinamidine synthase subunit PurL: purL (ABC765_00630).
2-(Formamido)-N1-(5'-phosphoribosyl)acetamidine <=> Aminoimidazole ribotide. ATP + 2-(Formamido)-N1-(5'-phosphoribosyl)acetamidine <=> ADP + Orthophosphate + Aminoimidazole ribotide (R04208, EC 6.3.3.1). Catalysed by phosphoribosylformylglycinamidine cyclo-ligase: purM (ABC765_00640).
5-Carboxyamino-1-(5-phospho-D-ribosyl)imidazole <=> 1-(5-Phospho-D-ribosyl)-5-amino-4-imidazolecarboxylate (R07405, EC 5.4.99.18). Catalysed by 5-(carboxyamino)imidazole ribonucleotide mutase: purE (ABC765_00600).
1-(5-Phospho-D-ribosyl)-5-amino-4-imidazolecarboxylate <=> 1-(5'-Phosphoribosyl)-5-amino-4-(N-succinocarboxamide)-imidazole. ATP + 1-(5-Phospho-D-ribosyl)-5-amino-4-imidazolecarboxylate + L-Aspartate <=> ADP + Orthophosphate + 1-(5'-Phosphoribosyl)-5-amino-4-(N-succinocarboxamide)-imidazole (R04591, EC 6.3.2.6). Catalysed by phosphoribosylaminoimidazole-succinocarboxamide synthase: purC (ABC765_00615).
1-(5'-Phosphoribosyl)-5-amino-4-(N-succinocarboxamide)-imidazole <=> 1-(5'-Phosphoribosyl)-5-amino-4-imidazolecarboxamide. 1-(5'-Phosphoribosyl)-5-amino-4-(N-succinocarboxamide)-imidazole <=> Fumarate + 1-(5'-Phosphoribosyl)-5-amino-4-imidazolecarboxamide (R04559, EC 4.3.2.2). Catalysed by adenylosuccinate lyase: purB (ABC765_00610).
1-(5'-Phosphoribosyl)-5-amino-4-imidazolecarboxamide <=> 1-(5'-Phosphoribosyl)-5-formamido-4-imidazolecarboxamide. 10-Formyltetrahydrofolate + 1-(5'-Phosphoribosyl)-5-amino-4-imidazolecarboxamide <=> Tetrahydrofolate + 1-(5'-Phosphoribosyl)-5-formamido-4-imidazolecarboxamide (R04560, EC 2.1.2.3). Catalysed by phosphoribosylaminoimidazolecarboxamide formyltransferase / IMP cyclohydrolase: purH.
N6-Acetyl-LL-2,6-diaminoheptanedioate <=> N-Acetyl-L-2-amino-6-oxopimelate. N6-Acetyl-LL-2,6-diaminoheptanedioate + 2-Oxoglutarate <=> N-Acetyl-L-2-amino-6-oxopimelate + L-Glutamate (R04467, EC 2.6.1.-). Catalysed by aminotransferase: ABC765_04315.
meso-2,3-Butanediol <=> (S)-Acetoin. meso-2,3-Butanediol + NAD+ <=> (S)-Acetoin + NADH + H+ (R10504, EC 1.1.1.-). Catalysed by (R,R)-butanediol dehydrogenase / meso-butanediol dehydrogenase / diacetyl reductase: ABC765_07035.
UDP-glucose <=> D-Glucose 1-phosphate. UTP + D-Glucose 1-phosphate <=> Diphosphate + UDP-glucose (R00289, EC 2.7.7.9). Catalysed by UTP--glucose-1-phosphate uridylyltransferase: galU (ABC765_01660).
Sucrose <=> D-Fructose. Sucrose + H2O <=> D-Fructose + D-Glucose (R00801, EC 3.2.1.20). Catalysed by alpha-glucosidase: ABC765_06730.
Enzyme N6-(dihydrolipoyl)lysine + NAD+ <=> Enzyme N6-(lipoyl)lysine + NADH + H+ (R07618, EC 1.8.1.4). Catalysed by dihydrolipoyl dehydrogenase: lpdA.
Sinigrin-6-phosphate + H2O <=> Allyl isothiocyanate + Sulfate + D-Glucose 6-phosphate (R13792, EC 3.2.1.86). Catalysed by 6-phospho-beta-glucosidase: ABC765_05430.

Other genes on the map
plsX (ABC765_07500): phosphate acyltransferase [K03621; EC 2.3.1.274]

Modules complete in this genome
Cysteine biosynthesis, serine => cysteine (M00021)
Tryptophan biosynthesis, chorismate => tryptophan (M00023)
C10-C20 isoprenoid biosynthesis, bacteria (M00364)
Histidine biosynthesis, PRPP => histidine (M00026)
dTDP-L-Rha biosynthesis, Glc-1P => dTDP-L-Rha (M00793)
